salmonella_gem (brianjamesschmidt/gim3e): Threonine and Lysine Metabolism
Organism: Salmonella enterica subsp. enterica serovar Typhimurium str. LT2
18 reactions and 19 genes.

1. aspartate kinase, EC 2.7.2.4
   ATP + L-Aspartate <=> ADP + 4-Phospho-L-aspartate  (cytoplasm)
   Genes: thrA or metL or lysC

2. aspartate semialdehyde dehydrogenase, EC 1.2.1.11
   Phosphate + Nicotinamide-adenine-dinucleotide-phosphate + L-Aspartate-4-semialdehyde <=> H + Nicotinamide-adenine-dinucleotide-phosphate--reduced + 4-Phospho-L-aspartate  (cytoplasm)
   Genes: asd

3. L allo threonine dehydrogenase, EC 1.1.1.381
   L-Allo-threonine + Nicotinamide-adenine-dinucleotide-phosphate <=> L-2-Amino-3-oxobutanoate + H + Nicotinamide-adenine-dinucleotide-phosphate--reduced  (cytoplasm)
   Genes: ydfG

4. L 2 amino 3 oxobutanoate decarboxylation spontaneous, EC 1.1.1.381
   L-2-Amino-3-oxobutanoate + H => Aminoacetone + CO2  (cytoplasm)
   Genes: none (spontaneous)

5. dihydrodipicolinate reductase NADPH, EC 1.3.1.26
   2-3-Dihydrodipicolinate + Nicotinamide-adenine-dinucleotide-phosphate--reduced + H => Nicotinamide-adenine-dinucleotide-phosphate + 2-3-4-5-Tetrahydrodipicolinate  (cytoplasm)
   Genes: dapB

6. homoserine dehydrogenase NADPH, EC 1.1.1.3
   Nicotinamide-adenine-dinucleotide-phosphate + L-Homoserine <=> Nicotinamide-adenine-dinucleotide-phosphate--reduced + L-Aspartate-4-semialdehyde + H  (cytoplasm)
   Genes: metL or thrA

7. dihydrodipicolinate synthase
   L-Aspartate-4-semialdehyde + Pyruvate => 2 H2O + H + 2-3-Dihydrodipicolinate  (cytoplasm)
   Genes: dapA

8. tetrahydrodipicolinate succinylase, EC 2.3.1.117
   H2O + Succinyl-CoA + 2-3-4-5-Tetrahydrodipicolinate => Coenzyme-A + N-Succinyl-2-L-amino-6-oxoheptanedioate  (cytoplasm)
   Genes: dapD

9. succinyldiaminopimelate transaminase, EC 2.6.1.17
   2-Oxoglutarate + N-Succinyl-LL-2-6-diaminoheptanedioate <=> N-Succinyl-2-L-amino-6-oxoheptanedioate + L-Glutamate  (cytoplasm)
   Genes: argD

10. homoserine kinase, EC 2.7.1.39
   L-Homoserine + ATP => ADP + H + O-Phospho-L-homoserine  (cytoplasm)
   Genes: thrB

11. threonine synthase, EC 4.2.3.1
   H2O + O-Phospho-L-homoserine => L-Threonine + Phosphate  (cytoplasm)
   Genes: thrC

12. Threonine aldolase
   L-Threonine => Acetaldehyde + Glycine  (cytoplasm)
   Genes: glyA or ltaA

13. phospho L threonine phosphatase periplasmic, EC 3.1.3
   L-Threonine-O-3-phosphate + H2O => Phosphate + L-Threonine  (periplasm)
   Genes: aphA

14. succinyl diaminopimelate desuccinylase, EC 3.5.1.18
   H2O + N-Succinyl-LL-2-6-diaminoheptanedioate => LL-2-6-Diaminoheptanedioate + Succinate  (cytoplasm)
   Genes: dapE

15. diaminopimelate epimerase, EC 5.1.1.7
   LL-2-6-Diaminoheptanedioate <=> meso-2-6-Diaminoheptanedioate  (cytoplasm)
   Genes: dapF

16. diaminopimelate decarboxylase, EC 4.1.1.20
   H + meso-2-6-Diaminoheptanedioate => L-Lysine + CO2  (cytoplasm)
   Genes: lysA

17. lysine decarboxylase, EC 4.1.1.18
   H + L-Lysine => 1-5-Diaminopentane + CO2  (cytoplasm)
   Genes: ldcC or cadA

18. L allo Threonine Aldolase
   L-Allo-threonine => Acetaldehyde + Glycine  (cytoplasm)
   Genes: glyA or ltaA

Genes: asd, thrA, metL, lysC, ydfG, lysA, dapF, dapB, dapA, thrB, ldcC, cadA, aphA, dapE, argD, dapD, glyA, ltaA, thrC